Organism: Mus musculus
Category: Metabolic
Propagated by homology from PW035296

## Summary
A triglyceride (TG, triacylglycerol, TAG, or triacylglyceride) is an ester derived from glycerol and three fatty acids. Triglycerides are the main constituents of body fat in humans and other animals, as well as vegetable fat. They are also present in the blood to enable the bidirectional transference of adipose fat and blood glucose from the liver, and are a major component of human skin oils. (Wikipedia) De novo biosynthesis of triglycerides is also known as the phosphatidic acid pathway, and it is mainly associated with the liver and adipose tissue. All membrane-localized enzymes are coloured dark green in the image. First, dihydroxyacetone phosphate (or glycerone phosphate) from glycolysis is used by the cytosolic enzyme glycerol-3-phosphate dehydrogenase [NAD(+)] to synthesize sn-glycerol 3-phosphate. Second, the mitochondrial outer membrane enzyme glycerol-3-phosphate acyltransferase esterifies an acyl-group to the sn-1 position of sn-glycerol 3-phosphate to form 1-acyl-sn-glycerol 3-phosphate (lysophosphatidic acid or LPA). The next three steps are localized to the endoplasmic reticulum membrane. The enzyme 1-acyl-sn-glycerol-3-phosphate acyltransferase converts LPA into phosphatidic acid (1,2-diacyl-sn-glycerol 3-phosphate) by esterifying an acyl-group to the sn-2 position of the glycerol backbone. Next, magnesium-dependent phosphatidate phosphatase catalyzes the conversion of phosphatidic acid into diacylglycerol. Last, the enzyme diacylglycerol O-acyltransferase synthesizes triacylglycerol from diacylglycerol and a fatty acyl-CoA.

## Reactions among these elements
1. Dihydroxyacetone phosphate + NADH => Glycerol 3-phosphate + NAD; catalysed by Glycerol-3-phosphate dehydrogenase [NAD(+)], cytoplasmic (Gpd1)
2. Eicosanoyl-CoA + Glycerol 3-phosphate => Coenzyme A + LysoPA(20:0/0:0); catalysed by Glycerol-3-phosphate acyltransferase (Gpam)
3. LysoPA(20:0/0:0) + Isotetracosanoyl-CoA => Coenzyme A + PA(20:0/i-24:0); catalysed by 1-Acyl-sn-glycerol-3-phosphate acyltransferase (Agpat2)
4. PA(20:0/i-24:0) + Water => DG(20:0/i-24:0/0:0) + Phosphate; catalysed by Phosphatidate phosphatase (Lpin1)

## Proteins
Glycerol-3-phosphate dehydrogenase [NAD(+)], cytoplasmic (Gpd1, P13707); Glycerol-3-phosphate dehydrogenase [NAD(+)], cytoplasmic (Gpd1, Q5DTS5); Glycerol-3-phosphate acyltransferase; 1-acyl-sn-glycerol-3-phosphate acyltransferase

## Genes in the diagram
Gpam, Agpat1, Lpin1, Dgat1

## Metabolites
Coenzyme A; DG(20:0/i-24:0/0:0); Dihydroxyacetone phosphate; Eicosanoyl-CoA; Glycerol 3-phosphate; Hydrogen Ion; Isotetracosanoyl-CoA; LysoPA(20:0/0:0); NAD; NADH; PA(20:0/i-24:0); Phosphate; TG(20:0/i-24:0/16:0); Water

Pathway: De Novo Triacylglycerol Biosynthesis TG(20:0/i-24:0/16:0) (PW142573)